filtered-Reactions.tbl (DriesClose/Validation-PaRMMoSaHN): 2-methylpropene degradation
Organism: an organism or community that the file does not name
21 reactions and 3 genes.

1. Acetyl-CoA:acetyl-CoA C-acetyltransferase (rxn00178_c0), EC 2.3.1.16, 2.3.1.9
   2 Acetyl-CoA <=> CoA + Acetoacetyl-CoA  (cytosol)
   Genes: BCPNCO_14705 or BCPNCO_19510

2. (S)-3-Hydroxybutanoyl-CoA:NAD+ oxidoreductase (rxn01451_c0), EC 1.1.1.35
   NAD + (S)-3-Hydroxybutyryl-CoA <=> H+ + NADH + Acetoacetyl-CoA  (cytosol)
   Genes: BCPNCO_13885

3. butanoyl-CoA:acetyl-CoA C-butanoyltransferase (rxn00874_c0), EC 2.3.1.9, 2.3.1.16
   Acetyl-CoA + Butyryl-CoA <=> CoA + 3-Oxohexanoyl-CoA  (cytosol)
   Genes: BCPNCO_14705 or BCPNCO_19510

4. (S)-Hydroxyhexanoyl-CoA:NAD+ oxidoreductase (rxn03249_c0), EC 1.1.1.35
   NAD + (S)-Hydroxyhexanoyl-CoA <=> H+ + NADH + 3-Oxohexanoyl-CoA  (cytosol)
   Genes: BCPNCO_13885

5. (S)-3-Hydroxyhexadecanoyl-CoA:NAD+ oxidoreductase (rxn03239_c0), EC 1.1.1.35
   NAD + (S)-3-Hydroxyhexadecanoyl-CoA <=> H+ + NADH + 3-Oxopalmitoyl-CoA  (cytosol)
   Genes: BCPNCO_13885

6. (S)-3-Hydroxydodecanoyl-CoA:NAD+ oxidoreductase (rxn03242_c0), EC 1.1.1.35
   NAD + (S)-3-Hydroxydodecanoyl-CoA <=> H+ + NADH + 3-Oxododecanoyl-CoA  (cytosol)
   Genes: BCPNCO_13885

7. (S)-Hydroxydecanoyl-CoA:NAD+ oxidoreductase (rxn03244_c0), EC 1.1.1.35
   NAD + (S)-Hydroxydecanoyl-CoA <=> H+ + NADH + 3-Oxodecanoyl-CoA  (cytosol)
   Genes: BCPNCO_13885

8. (S)-Hydroxyoctanoyl-CoA:NAD+ oxidoreductase (rxn03246_c0), EC 1.1.1.35
   NAD + (S)-Hydroxyoctanoyl-CoA <=> H+ + NADH + 3-Oxooctanoyl-CoA  (cytosol)
   Genes: BCPNCO_13885

9. 3alpha,7alpha,24-trihydroxy-5beta-cholestanoyl-CoA:NAD+ oxidoreductase (rxn03287_c0), EC 1.1.1.35
   NAD + 3alpha,7alpha,24-Trihydroxy-5beta-cholestanoyl-CoA <=> H+ + NADH + 3alpha,7alpha-Dihydroxy-5beta-24-oxocholestanoyl-CoA  (cytosol)
   Genes: BCPNCO_13885

10. 3alpha,7alpha,12alpha,24-tetrahydroxy-5beta-cholestanoyl-CoA:NAD+ oxidoreductase (rxn03289_c0), EC 1.1.1.35
   NAD + 3alpha,7alpha,12alpha,24-Tetrahydroxy-5beta-cholestanoyl-CoA <=> H+ + NADH + 3alpha,7alpha,12alpha-Trihydroxy-5beta-24-oxocholestanoyl-CoA  (cytosol)
   Genes: BCPNCO_13885

11. 3alpha,7alpha,12alpha,24-tetrahydroxy-5beta-cholestanoyl-CoA:NAD+ oxidoreductase (rxn15495_c0), EC 1.1.1.35
   NAD + (24R,25R)-3alpha,7alpha,12alpha,24-Tetrahydroxy-5beta-cholestan-26- oyl-CoA <=> H+ + NADH + 3alpha,7alpha,12alpha-Trihydroxy-5beta-24-oxocholestanoyl-CoA  (cytosol)
   Genes: BCPNCO_13885

12. (3S)-3-Hydroxyacyl-CoA:NAD+ oxidoreductase (rxn03860_c0), EC 1.1.1.35
   NAD + (Hydroxymethylphenyl)succinyl-CoA <=> H+ + NADH + Benzoylsuccinyl-CoA  (cytosol)
   Genes: BCPNCO_13885

13. (S)-3-hydroxyacyl-CoA:NAD+ oxidoreductase (rxn04750_c0), EC 1.1.1.35
   H+ + NADH + 3-Oxoadipyl-CoA => NAD + (3S)-3-Hydroxyadipyl-CoA  (cytosol)
   Genes: BCPNCO_13885

14. (3S)-3-Hydroxyacyl-CoA:NAD+ oxidoreductase (rxn06037_c0), EC 1.1.1.35
   NAD + (S)-3-Hydroxyacyl-CoA <=> H+ + NADH + 3-Oxoacyl-CoA  (cytosol)
   Genes: BCPNCO_13885

15. (S)-3-Hydroxytetradecanoyl-CoA:NAD+ oxidoreductase (rxn06777_c0), EC 1.1.1.35
   H+ + NADH + 3-Oxotetradecanoyl-CoA => NAD + (S)-3-Hydroxytetradecanoyl-CoA  (cytosol)
   Genes: BCPNCO_13885

16. rxn07680 (rxn07680_c0), EC 1.1.1.35
   NAD + 3-Hydroxy-OPC8-CoA <=> H+ + NADH + 3-Oxo-OPC8-CoA  (cytosol)
   Genes: BCPNCO_13885

17. rxn07684 (rxn07684_c0), EC 1.1.1.35
   NAD + 3-Hydroxy-OPC6-CoA <=> H+ + NADH + 3-Oxo-OPC6-CoA  (cytosol)
   Genes: BCPNCO_13885

18. rxn07688 (rxn07688_c0), EC 1.1.1.35
   NAD + 3-Hydroxy-OPC4-CoA <=> H+ + NADH + 3-Oxo-OPC4-CoA  (cytosol)
   Genes: BCPNCO_13885

19. 3-hydroxy-5-methylhex-4-enoyl-CoA:NAD+ oxidoreductase (rxn07883_c0), EC 1.1.1.35
   NAD + 3-Hydroxy-5-methylhex-4-enoyl-CoA <=> H+ + NADH + 5-Methyl-3-oxo-4-hexenoyl-CoA  (cytosol)
   Genes: BCPNCO_13885

20. 3-hydroxyacyl-CoA dehydrogenase (3-oxooctadecanoyl-CoA) (rxn08700_c0), EC 1.1.1.35
   NAD + (S)-3-Hydroxyoctadecanoyl-CoA => H+ + NADH + 3-Oxostearoyl-CoA  (cytosol)
   Genes: BCPNCO_13885

21. 3-Hydroxy-2-methylpropanoate:NAD+ oxidoreductase (rxn15510_c0), EC 1.1.1.35
   NAD + (2R)-3-hydroxy-2-methylpropanoate <=> H+ + NADH + (2S)-2-methyl-3-oxopropanoate  (cytosol)
   Genes: BCPNCO_13885

Genes: BCPNCO_14705, BCPNCO_19510, BCPNCO_13885